Metabolic pathways - Paenibacillus sp. IHB B 3084 (part 6 of 7)
KEGG pathway paih01100
Organism: Paenibacillus sp. IHB B 3084 (Prokaryotes > Bacteria > Bacilli > Paenibacillus)
Projected from a reference pathway through KEGG orthologs, so not all of it need apply to this organism.

Further reactions:
  (S)-2-Methylbutanoyl-CoA <=> [Dihydrolipoyllysine-residue (2-methylpropanoyl)transferase] S-(2-methylbutanoyl)dihydrolipoyllysine. (S)-2-Methylbutanoyl-CoA + Enzyme N6-(dihydrolipoyl)lysine <=> CoA + [Dihydrolipoyllysine-residue (2-methylpropanoyl)transferase] S-(2-methylbutanoyl)dihydrolipoyllysine (R03174, EC 2.3.1.168). Catalysed by 2-oxoisovalerate dehydrogenase E2 component (dihydrolipoyl transacylase): ASL14_22940.
  alpha-D-Glucose <=> D-Fructose (R00878, EC 5.3.1.5). Catalysed by xylose isomerase: ASL14_16630.
  D-Fructose <=> D-Fructose 6-phosphate. ATP + D-Fructose <=> ADP + D-Fructose 6-phosphate (R00760, EC 2.7.1.4). Catalysed by fructokinase: ASL14_03970.
  D-Fructose 1-phosphate <=> Glycerone phosphate. D-Fructose 1-phosphate <=> Glycerone phosphate + D-Glyceraldehyde (R02568, EC 4.1.2.13). Catalysed by fructose-bisphosphate aldolase, class II: ASL14_11185.
  D-Fructose 1-phosphate <=> D-Fructose 1,6-bisphosphate. ATP + D-Fructose 1-phosphate <=> ADP + D-Fructose 1,6-bisphosphate (R13203, EC 2.7.1.56). Catalysed by 1-phosphofructokinase: ASL14_02860.
  D-Mannose <=> D-Mannose 6-phosphate. Protein N(pi)-phospho-L-histidine + D-Mannose <=> Protein histidine + D-Mannose 6-phosphate (R02630, EC 2.7.1.191). Catalysed by mannose PTS system EIIA component: ASL14_08825; mannose PTS system EIIAB component: ASL14_08820; mannose PTS system EIIC component: ASL14_08815; mannose PTS system EIID component: ASL14_08810; mannose PTS system EIIBCA component: ASL14_12420.
  D-Fructose <=> D-Fructose 1-phosphate. Protein N(pi)-phospho-L-histidine + D-Fructose <=> Protein histidine + D-Fructose 1-phosphate (R03232, EC 2.7.1.202). Catalysed by fructose PTS system EIIA component: ASL14_10720; fructose PTS system EIIB component: ASL14_10715; fructose PTS system EIIBC or EIIC component: ASL14_02855.
  alpha-D-Glucose <=> beta-D-Glucose (R01602, EC 5.1.3.3). Catalysed by aldose 1-epimerase: ASL14_17225, ASL14_25165.
  beta-D-Glucose <=> beta-D-Glucose 6-phosphate. ATP + beta-D-Glucose <=> ADP + beta-D-Glucose 6-phosphate (R01600, EC 2.7.1.2). Catalysed by glucokinase: ASL14_10095, ASL14_10975.
  alpha-D-Glucose <=> Dextrin. Dextrin + H2O <=> D-Glucose + Dextrin (R01791, EC 3.2.1.10). Catalysed by oligo-1,6-glucosidase: ASL14_09660.
  alpha-D-Glucose 6-phosphate <=> alpha-D-Glucose. Protein N(pi)-phospho-L-histidine + D-Glucose <=> Protein histidine + alpha-D-Glucose 6-phosphate (R02738, EC 2.7.1.199). Catalysed by sugar PTS system EIIA component: ASL14_11345, ASL14_21990.
  CTP <=> CMP. CTP + H2O <=> CMP + Diphosphate (R00515, EC 3.6.1.-). Catalysed by nucleoside triphosphate pyrophosphatase: ASL14_18465.
  CMP <=> Cytidine. CMP + H2O <=> Cytidine + Orthophosphate (R00511, EC 3.1.3.5, 3.1.3.-). Catalysed by pyrimidine 5'-nucleotidase: ASL14_04400; 5'-nucleotidase / UDP-sugar diphosphatase: ASL14_06060.
  Cytidine <=> Uridine. Cytidine + H2O <=> Uridine + Ammonia (R01878, EC 3.5.4.5). Catalysed by cytidine deaminase: ASL14_16170.
  Uracil <=> Cytosine. Cytosine + H2O <=> Uracil + Ammonia (R00974, EC 3.5.4.1). Catalysed by cytosine/creatinine deaminase: ASL14_24270.
  Cytidine <=> Cytosine. Cytidine + Orthophosphate <=> Cytosine + alpha-D-Ribose 1-phosphate (R02296, EC 2.4.2.2). Catalysed by pyrimidine-nucleoside phosphorylase: deoA; purine/pyrimidine-nucleoside phosphorylase: ASL14_04865.
  CMP <=> Cytidine. ATP + Cytidine <=> ADP + CMP (R00513, EC 2.7.1.48). Catalysed by uridine kinase: ASL14_10655.
  CMP <=> Cytidine. UTP + Cytidine <=> UDP + CMP (R00516). Catalysed by uridine kinase: ASL14_10655.
  CMP <=> Cytidine. GTP + Cytidine <=> GDP + CMP (R00517, EC 2.7.1.48). Catalysed by uridine kinase: ASL14_10655.
  CMP <=> Cytidine. dATP + Cytidine <=> dADP + CMP (R01548). Catalysed by uridine kinase: ASL14_10655.
  CMP <=> Cytidine. dGTP + Cytidine <=> dGDP + CMP (R02091). Catalysed by uridine kinase: ASL14_10655.
  CMP <=> Cytidine. dCTP + Cytidine <=> dCDP + CMP (R02371). Catalysed by uridine kinase: ASL14_10655.
  CMP <=> Cytidine. dUTP + Cytidine <=> dUDP + CMP (R02372). Catalysed by uridine kinase: ASL14_10655.
  CDP <=> CMP. ATP + CMP <=> ADP + CDP (R00512, EC 2.7.4.25). Catalysed by CMP/dCMP kinase: ASL14_23225.
  dUDP <=> dUMP. ATP + dUMP <=> ADP + dUDP (R02098, EC 2.7.4.9). Catalysed by dTMP kinase: ASL14_11810.
  dUMP <=> dCMP. dCMP + H2O <=> dUMP + Ammonia (R01663, EC 3.5.4.12). Catalysed by dCMP deaminase: ASL14_21150.
  dUTP <=> UTP. UTP + Formate <=> dUTP + CO2 + H2O (R11635, EC 1.1.98.6). Catalysed by ribonucleoside-triphosphate reductase (formate): ASL14_13885.
  CTP <=> dCTP. CTP + Formate <=> dCTP + CO2 + H2O (R11636, EC 1.1.98.6). Catalysed by ribonucleoside-triphosphate reductase (formate): ASL14_13885.
  L-Serine <=> Dehydroalanine. L-Serine <=> Dehydroalanine + H2O (R00590, EC 4.3.1.17). Catalysed by L-serine dehydratase: ASL14_09890, ASL14_09895.
  L-Serine <=> 5,10-Methylenetetrahydromethanopterin. L-Serine + 5,6,7,8-Tetrahydromethanopterin <=> 5,10-Methylenetetrahydromethanopterin + Glycine + H2O (R09099, EC 2.1.2.1). Catalysed by glycine hydroxymethyltransferase: ASL14_14465.
  Uroporphyrinogen I <=> Coproporphyrinogen I. Uroporphyrinogen I <=> Coproporphyrinogen I + 4 CO2 (R04972, EC 4.1.1.37). Catalysed by uroporphyrinogen decarboxylase: ASL14_02520.
  Heme O <=> Heme A. Heme O + H2O + 2 Acceptor <=> Heme A + 2 Reduced acceptor (R07412, EC 1.17.99.9). Catalysed by heme a synthase: ASL14_17305.
  Hydroxyproline <=> L-1-Pyrroline-3-hydroxy-5-carboxylate. Hydroxyproline + NAD+ <=> L-1-Pyrroline-3-hydroxy-5-carboxylate + NADH + H+ (R03291, EC 1.5.1.2). Catalysed by pyrroline-5-carboxylate reductase: ASL14_23620.
  Hydroxyproline <=> L-1-Pyrroline-3-hydroxy-5-carboxylate. Hydroxyproline + NADP+ <=> L-1-Pyrroline-3-hydroxy-5-carboxylate + NADPH + H+ (R03293, EC 1.5.1.2). Catalysed by pyrroline-5-carboxylate reductase: ASL14_23620.
  L-Proline <=> D-Proline (R01255, EC 5.1.1.4). Catalysed by proline racemase: ASL14_06675.
  alpha-D-Ribose 1-phosphate <=> D-Ribose 5-phosphate (R01057, EC 5.4.2.2, 5.4.2.7). Catalysed by phosphoglucomutase: ASL14_14595; phosphopentomutase: ASL14_16180.
  UMP <=> UTP. UTP + H2O <=> UMP + Diphosphate (R00662, EC 3.6.1.-). Catalysed by nucleoside triphosphate pyrophosphatase: ASL14_18465.
  UMP <=> Uridine. UMP + H2O <=> Uridine + Orthophosphate (R00963, EC 3.1.3.5, 3.1.3.-). Catalysed by pyrimidine 5'-nucleotidase: ASL14_04400; 5'-nucleotidase / UDP-sugar diphosphatase: ASL14_06060.
  UMP <=> Uracil. UMP + Diphosphate <=> Uracil + 5-Phospho-alpha-D-ribose 1-diphosphate (R00966, EC 2.4.2.9). Catalysed by uracil phosphoribosyltransferase: ASL14_14485; pyrimidine operon attenuation protein / uracil phosphoribosyltransferase: ASL14_21765.
  UMP <=> Uridine. UTP + Uridine <=> UDP + UMP (R00967). Catalysed by uridine kinase: ASL14_10655.
  UMP <=> Uridine. GTP + Uridine <=> GDP + UMP (R00968, EC 2.7.1.48). Catalysed by uridine kinase: ASL14_10655.
  UMP <=> Uridine. ITP + Uridine <=> IDP + UMP (R00970). Catalysed by uridine kinase: ASL14_10655.
  UMP <=> Uridine. dGTP + Uridine <=> dGDP + UMP (R01880). Catalysed by uridine kinase: ASL14_10655.
  UMP <=> Uridine. dTTP + Uridine <=> dTDP + UMP (R02097). Catalysed by uridine kinase: ASL14_10655.
  UMP <=> Uridine. dCTP + Uridine <=> dCDP + UMP (R02327). Catalysed by uridine kinase: ASL14_10655.
  UMP <=> Uridine. dUTP + Uridine <=> dUDP + UMP (R02332). Catalysed by uridine kinase: ASL14_10655.
  Thiamin diphosphate <=> Thiamin monophosphate. Thiamin diphosphate + H2O <=> Thiamin monophosphate + Orthophosphate (R00615, EC 3.6.1.-). Catalysed by ribosome biogenesis GTPase / thiamine phosphate phosphatase: ASL14_00905, ASL14_22505.
  Thiamin diphosphate <=> Thiamin triphosphate. Thiamin diphosphate + ADP <=> Thiamin triphosphate + AMP (R11319, EC 2.7.4.3). Catalysed by adenylate kinase: ASL14_15490.
  Inositol 1-phosphate <=> myo-Inositol. Inositol 1-phosphate + H2O <=> myo-Inositol + Orthophosphate (R01185, EC 3.1.3.25). Catalysed by myo-inositol-1(or 4)-monophosphatase: ASL14_08095.
  myo-Inositol <=> 2,4,6/3,5-Pentahydroxycyclohexanone. myo-Inositol + NAD+ <=> 2,4,6/3,5-Pentahydroxycyclohexanone + NADH + H+ (R01183, EC 1.1.1.18). Catalysed by myo-inositol 2-dehydrogenase / D-chiro-inositol 1-dehydrogenase: ASL14_05160.
  2,4,6/3,5-Pentahydroxycyclohexanone <=> 3D-3,5/4-Trihydroxycyclohexane-1,2-dione. 2,4,6/3,5-Pentahydroxycyclohexanone <=> 3D-3,5/4-Trihydroxycyclohexane-1,2-dione + H2O (R02782, EC 4.2.1.44). Catalysed by inosose dehydratase: ASL14_05170.
  3D-3,5/4-Trihydroxycyclohexane-1,2-dione <=> 5-Deoxy-D-glucuronate. 3D-3,5/4-Trihydroxycyclohexane-1,2-dione + H2O <=> 5-Deoxy-D-glucuronate (R08603, EC 3.7.1.22). Catalysed by 3D-(3,5/4)-trihydroxycyclohexane-1,2-dione acylhydrolase (decyclizing): ASL14_05175.
  5-Deoxy-D-glucuronate <=> 2-Deoxy-5-keto-D-gluconic acid (R08503, EC 5.3.1.30). Catalysed by 5-deoxy-glucuronate isomerase: ASL14_05185.
  Links Menaquinol and Menaquinone. 2 Menaquinol + Oxygen + n H+ <=> 2 Menaquinone + 2 H2O + n H+ (R09492, EC 7.1.1.5). Catalysed by cytochrome aa3-600 menaquinol oxidase subunit I: ASL14_16445.
  Menaquinone <=> Menaquinol. Menaquinone + H+ + NADH <=> Menaquinol + NAD+ (R02964, EC 1.6.5.2). Catalysed by NAD(P)H dehydrogenase (quinone): ASL14_01700, ASL14_19855; NAD(P)H dehydrogenase (quinone): ASL14_16585; NAD(P)H dehydrogenase (quinone): ASL14_12330, ASL14_12450, ASL14_20220.
  2-Polyprenyl-6-methoxy-1,4-benzoquinone <=> 2-Polyprenyl-3-methyl-6-methoxy-1,4-benzoquinone. 2-Polyprenyl-6-methoxy-1,4-benzoquinone + S-Adenosyl-L-methionine <=> 2-Polyprenyl-3-methyl-6-methoxy-1,4-benzoquinone + S-Adenosyl-L-homocysteine (R08774). Catalysed by demethylmenaquinone methyltransferase / 2-methoxy-6-polyprenyl-1,4-benzoquinol methylase: ASL14_23315.
  Links Ubiquinol and Ubiquinone. 2 Ubiquinol + Oxygen + 4 H+ <=> 2 Ubiquinone + 2 H2O + 4 H+ (R11325, EC 7.1.1.7). Catalysed by cytochrome bd ubiquinol oxidase subunit II: ASL14_16390, ubiquinol.
  Links Ubiquinol and Ubiquinone. 2 Ubiquinol + Oxygen + 8 H+ <=> 2 Ubiquinone + 2 H2O + 8 H+ (R11335, EC 7.1.1.3). Catalysed by cytochrome o ubiquinol oxidase subunit II: ASL14_16440.
  L-Homocysteine <=> Hydrogen sulfide. L-Homocysteine + H2O <=> Hydrogen sulfide + Ammonia + 2-Oxobutanoate (R01283, EC 4.4.1.2). Catalysed by cystathionine gamma-lyase / homocysteine desulfhydrase: ASL14_00325.
  L-Homocysteine <=> L-Methionine. S-Methyl-L-methionine + L-Homocysteine <=> 2 L-Methionine (R11063, EC 2.1.1.10). Catalysed by homocysteine S-methyltransferase: mmuM (ASL14_12705).
  Undecaprenyl-diphospho-N-acetylmuramoyl-L-alanyl-D-glutamyl-meso-2,6-diaminopimeloyl-D-alanyl-D-alanine <=> Undecaprenyl-diphospho-N-acetylmuramoyl-(N-acetylglucosamine)-L-alanyl-D-glutamyl-meso-2,6-diaminopimeloyl-D-alanyl-D-alanine. Undecaprenyl-diphospho-N-acetylmuramoyl-L-alanyl-D-glutamyl-meso-2,6-diaminopimeloyl-D-alanyl-D-alanine + UDP-N-acetyl-alpha-D-glucosamine <=> Undecaprenyl-diphospho-N-acetylmuramoyl-(N-acetylglucosamine)-L-alanyl-D-glutamyl-meso-2,6-diaminopimeloyl-D-alanyl-D-alanine + UDP (R05032, EC 2.4.1.227). Catalysed by UDP-N-acetylglucosamine--N-acetylmuramyl-(pentapeptide) pyrophosphoryl-undecaprenol N-acetylglucosamine transferase: ASL14_21660.
  Sucrose <=> D-Glucose + D-Fructose. Sucrose + H2O <=> D-Fructose + D-Glucose (R00801, EC 3.2.1.10, 3.2.1.26). Catalysed by oligo-1,6-glucosidase: ASL14_09660; beta-fructofuranosidase: ASL14_10430, ASL14_15960.
  D-Glucose <=> Sucrose. D-Glucose + Levan <=> Sucrose + Levan (R05140, EC 2.4.1.10). Catalysed by levansucrase: ASL14_08295.
  alpha,alpha'-Trehalose 6-phosphate <=> D-Glucose. H2O + alpha,alpha'-Trehalose 6-phosphate <=> D-Glucose + D-Glucose 6-phosphate (R00837, EC 3.2.1.93). Catalysed by trehalose-6-phosphate hydrolase: ASL14_24525.
  Cellulose <=> Cellobiose. Cellulose + H2O <=> Cellulose + Cellobiose (R02886, EC 3.2.1.91). Catalysed by cellulose 1,4-beta-cellobiosidase: ASL14_06550.
  Cellobiose <=> D-Glucose. Cellobiose + H2O <=> 2 D-Glucose (R00306, EC 3.2.1.21). Catalysed by beta-glucosidase: ASL14_06965, ASL14_10260, ASL14_13900; beta-glucosidase: ASL14_16430.
  Cellobiose <=> D-Glucose 1-phosphate. Cellobiose + Orthophosphate <=> D-Glucose 1-phosphate + D-Glucose (R00952, EC 2.4.1.20). Catalysed by cellobiose phosphorylase: ASL14_26075.
  Cellulose <=> Cellodextrin. Cellulose + H2O <=> Cellulose + Cellodextrin (R11307, EC 3.2.1.4). Catalysed by endoglucanase: ASL14_12175, ASL14_19680, ASL14_19880.
  Cellodextrin <=> Cellobiose. Cellodextrin + (n-2) H2O <=> (n-2) D-Glucose + Cellobiose (R02887, EC 3.2.1.21). Catalysed by beta-glucosidase: ASL14_06965, ASL14_10260, ASL14_13900; beta-glucosidase: ASL14_16430.
  Cellodextrin <=> Cellobiose (R11308, EC 3.2.1.4, 3.2.1.91). Catalysed by endoglucanase: ASL14_12175, ASL14_19680, ASL14_19880; cellulose 1,4-beta-cellobiosidase: ASL14_06550.
  beta-D-Glucoside <=> D-Glucose. beta-D-Glucoside + H2O <=> D-Glucose + ROH (R03527, EC 3.2.1.21). Catalysed by beta-glucosidase: ASL14_06965, ASL14_10260, ASL14_13900; beta-glucosidase: ASL14_16430.
  D-Glucuronolactone <=> D-Glucarate. D-Glucuronolactone + NAD+ + 2 H2O <=> D-Glucarate + NADH + H+ (R02957, EC 1.2.1.3). Catalysed by aldehyde dehydrogenase (NAD+): ASL14_11500.
  2,5-Dioxopentanoate <=> 2-Oxoglutarate. 2,5-Dioxopentanoate + NAD+ + H2O <=> 2-Oxoglutarate + NADH + H+ (R11768, EC 1.2.1.-). Catalysed by alpha-ketoglutaric semialdehyde dehydrogenase: ASL14_06665.
  L-Xylulose <=> L-Xylulose 1-phosphate. ATP + L-Xylulose <=> ADP + L-Xylulose 1-phosphate (R01902, EC 2.7.1.5). Catalysed by rhamnulokinase: ASL14_12735, ASL14_24895.
  L-Xylulose 1-phosphate <=> Glycolaldehyde. L-Xylulose 1-phosphate <=> Glycerone phosphate + Glycolaldehyde (R01785, EC 4.1.2.19). Catalysed by rhamnulose-1-phosphate aldolase: ASL14_12725.
  L-Arabinose <=> L-Ribulose (R01761, EC 5.3.1.4). Catalysed by L-arabinose isomerase: ASL14_25440.
  O-Succinyl-L-homoserine <=> 2-Oxobutanoate. O-Succinyl-L-homoserine + H2O <=> 2-Oxobutanoate + Succinate + Ammonia (R00999, EC 2.5.1.48). Catalysed by cystathionine gamma-synthase: ASL14_03950.
  O-Succinyl-L-homoserine <=> L-Homocysteine. O-Succinyl-L-homoserine + Hydrogen sulfide <=> L-Homocysteine + Succinate (R01288, EC 2.5.1.48). Catalysed by cystathionine gamma-synthase: ASL14_03950.
  Indole-3-acetaldehyde <=> Indole-3-acetate. Indole-3-acetaldehyde + NAD+ + H2O <=> Indole-3-acetate + NADH + H+ (R02678, EC 1.2.1.3). Catalysed by aldehyde dehydrogenase (NAD+): ASL14_11500.
  (Indol-3-yl)acetamide <=> Indole-3-acetate. (Indol-3-yl)acetamide + H2O <=> Indole-3-acetate + Ammonia (R03096, EC 3.5.1.4). Catalysed by amidase: ASL14_24080, ASL14_24305.
  Nicotinate D-ribonucleotide <=> Nicotinate. Nicotinate D-ribonucleotide + Diphosphate + ADP + Orthophosphate <=> Nicotinate + 5-Phospho-alpha-D-ribose 1-diphosphate + ATP + H2O + H+ (R01724, EC 6.3.4.21). Catalysed by nicotinate phosphoribosyltransferase: ASL14_00965.
  Nicotinate D-ribonucleotide <=> Deamino-NAD+. Deamino-NAD+ + H2O <=> AMP + Nicotinate D-ribonucleotide (R03004, EC 3.6.1.22). Catalysed by NAD+ diphosphatase: ASL14_09140.
  Nicotinate D-ribonucleotide <=> Nicotinate D-ribonucleoside. Nicotinate D-ribonucleotide + H2O <=> Nicotinate D-ribonucleoside + Orthophosphate (R03346, EC 3.1.3.5). Catalysed by 5'-nucleotidase / UDP-sugar diphosphatase: ASL14_06060.
  Nicotinate D-ribonucleoside <=> Nicotinate. Nicotinate D-ribonucleoside + Orthophosphate <=> Nicotinate + alpha-D-Ribose 1-phosphate + H+ (R02295, EC 2.4.2.1). Catalysed by purine-nucleoside phosphorylase: ASL14_22985; purine-nucleoside phosphorylase: ASL14_16185.
  NAD+ <=> NADP+. ATP + NAD+ <=> ADP + NADP+ (R00104, EC 2.7.1.23). Catalysed by NAD+ kinase: ppnK (ASL14_17185).
  NAD+ <=> Nicotinamide. NAD+ + Histone N6-acetyl-L-lysine + H2O <=> Nicotinamide + Histone-L-lysine + O-Acetyl-ADP-ribose + H+ (R10633, EC 2.3.1.286). Catalysed by NAD-dependent protein deacetylase/lipoamidase: ASL14_19440.
  NAD+ <=> Nicotinamide. NAD+ + Protein N6-acetyl-L-lysine + H2O <=> Nicotinamide + Protein lysine + O-Acetyl-ADP-ribose + H+ (R10634, EC 2.3.1.286). Catalysed by NAD-dependent protein deacetylase/lipoamidase: ASL14_19440.
  dGDP <=> dGTP. dGTP + Pyruvate <=> dGDP + Phosphoenolpyruvate (R01858, EC 2.7.1.40). Catalysed by pyruvate kinase: ASL14_03135, ASL14_10385.
  dCDP <=> dCMP. ATP + dCMP <=> ADP + dCDP (R01665, EC 2.7.4.25). Catalysed by CMP/dCMP kinase: ASL14_23225.
  Links Enzyme N6-(lipoyl)lysine + 4-Methyl-2-oxopentanoate and [Dihydrolipoyllysine-residue (2-methylpropanoyl)transferase] S-(3-methylbutanoyl)dihydrolipoyllysine. 4-Methyl-2-oxopentanoate + Enzyme N6-(lipoyl)lysine <=> [Dihydrolipoyllysine-residue (2-methylpropanoyl)transferase] S-(3-methylbutanoyl)dihydrolipoyllysine + CO2 (R01702, EC 1.2.4.4). Catalysed by 2-oxoisovalerate dehydrogenase E1 component subunit beta: ASL14_22935.
  1,4-beta-D-Mannan <=> D-Mannose. 1,4-beta-D-Mannan + (n-1) H2O <=> n D-Mannose (R01332, EC 3.2.1.78). Catalysed by mannan endo-1,4-beta-mannosidase: ASL14_13585, ASL14_21940.
  L-Alanine <=> Pyruvate. L-Alanine + NAD+ + H2O <=> Pyruvate + Ammonia + NADH + H+ (R00396, EC 1.4.1.1). Catalysed by alanine dehydrogenase: ASL14_06485.
  L-Alanine <=> D-Alanine (R00401, EC 5.1.1.1). Catalysed by alanine racemase: ASL14_05135.
  2,3-Dihydroxytoluene <=> 2-Hydroxy-6-keto-2,4-heptadienoate. 2,3-Dihydroxytoluene + Oxygen <=> 2-Hydroxy-6-keto-2,4-heptadienoate (R04089, EC 1.13.11.2). Catalysed by catechol 2,3-dioxygenase: ASL14_25205.
  Formate <=> CO2. Formate + NAD+ <=> H+ + CO2 + NADH (R00519, EC 1.17.1.9). Catalysed by formate dehydrogenase major subunit: ASL14_20845.
  Formate <=> Oxalate. Oxalate <=> Formate + CO2 (R00522, EC 4.1.1.2). Catalysed by oxalate decarboxylase: ASL14_24555.
  4-Guanidinobutanamide <=> 4-Guanidinobutanoate. 4-Guanidinobutanamide + H2O <=> 4-Guanidinobutanoate + Ammonia (R03180, EC 3.5.1.4). Catalysed by amidase: ASL14_24080, ASL14_24305.
  Indole <=> L-Tryptophan. L-Serine + Indole <=> L-Tryptophan + H2O (R00674, EC 4.2.1.20). Catalysed by tryptophan synthase alpha chain: ASL14_23385; tryptophan synthase beta chain: ASL14_23380.
  Pyridoxamine phosphate <=> Pyridoxamine. ATP + Pyridoxamine <=> ADP + Pyridoxamine phosphate (R02493, EC 2.7.1.35). Catalysed by pyridoxine kinase: ASL14_16260.
  D-Gluconic acid <=> 6-Phospho-D-gluconate. ATP + D-Gluconic acid <=> ADP + 6-Phospho-D-gluconate (R01737, EC 2.7.1.12). Catalysed by gluconokinase: ASL14_09560.
  2-Dehydro-3-deoxy-D-gluconate <=> (4S)-4,6-Dihydroxy-2,5-dioxohexanoate. 2-Dehydro-3-deoxy-D-gluconate + NAD+ <=> (4S)-4,6-Dihydroxy-2,5-dioxohexanoate + NADH + H+ (R01542, EC 1.1.1.127). Catalysed by 2-dehydro-3-deoxy-D-gluconate 5-dehydrogenase: ASL14_13645.
  O-Phospho-L-serine <=> L-Cysteine. O-Phospho-L-serine + Hydrogen sulfide <=> L-Cysteine + Orthophosphate (R07274, EC 2.5.1.47). Catalysed by cysteine synthase: ASL14_07040, ASL14_11570.
  Thymine <=> Thymidine. Thymidine + Orthophosphate <=> Thymine + 2-Deoxy-D-ribose 1-phosphate (R01570, EC 2.4.2.2). Catalysed by pyrimidine-nucleoside phosphorylase: deoA; purine/pyrimidine-nucleoside phosphorylase: ASL14_04865.
  Thymidine <=> dTMP. ATP + Thymidine <=> ADP + dTMP (R01567, EC 2.7.1.21). Catalysed by thymidine kinase: ASL14_22915.
  dTTP <=> dTMP. dTTP + H2O <=> dTMP + Diphosphate (R11323, EC 3.6.1.-). Catalysed by nucleoside triphosphate pyrophosphatase: ASL14_18465.
  Thymidine <=> dTMP. dTMP + H2O <=> Thymidine + Orthophosphate (R01569, EC 3.1.3.5, 3.1.3.-). Catalysed by pyrimidine 5'-nucleotidase: ASL14_04400; 5'-nucleotidase / UDP-sugar diphosphatase: ASL14_06060.
  Biotin <=> Biotinyl-5'-AMP. ATP + Biotin <=> Diphosphate + Biotinyl-5'-AMP (R01074, EC 6.3.4.15). Catalysed by BirA family transcriptional regulator, biotin operon repressor / biotin---[acetyl-CoA-carboxylase] ligase: ASL14_23490.
  Biotinyl-5'-AMP <=> Holo-[carboxylase]. Biotinyl-5'-AMP + Apo-[carboxylase] <=> AMP + Holo-[carboxylase] (R05145, EC 6.3.4.15). Catalysed by BirA family transcriptional regulator, biotin operon repressor / biotin---[acetyl-CoA-carboxylase] ligase: ASL14_23490.
  HCO3- <=> CO2. HCO3- + H+ <=> CO2 + H2O (R10092, EC 4.2.1.1). Catalysed by carbonic anhydrase: ASL14_10455; carbonic anhydrase: ASL14_23425.
  Starch <=> Dextrin. Starch <=> Dextrin + Maltose (R02112, EC 3.2.1.1, 3.2.1.133). Catalysed by alpha-amylase: ASL14_13175, ASL14_13455, ASL14_23985; cyclomaltodextrinase / maltogenic alpha-amylase / neopullulanase: ASL14_09610.
  Cyclomaltodextrin <=> Maltodextrin. Cyclomaltodextrin + H2O <=> Maltodextrin (R03122, EC 3.2.1.54). Catalysed by cyclomaltodextrinase / maltogenic alpha-amylase / neopullulanase: ASL14_09610.
  Maltodextrin <=> Maltose. Maltodextrin + H2O <=> Maltose (R11262, EC 3.2.1.1, 3.2.1.133). Catalysed by alpha-amylase: ASL14_13175, ASL14_13455, ASL14_23985; cyclomaltodextrinase / maltogenic alpha-amylase / neopullulanase: ASL14_09610.
  Maltose <=> D-Glucose. Maltose + Orthophosphate <=> D-Glucose + beta-D-Glucose 1-phosphate (R01555, EC 2.4.1.8). Catalysed by maltose phosphorylase: ASL14_10605.
  S-Adenosyl-L-homocysteine <=> S-Inosyl-L-homocysteine. S-Adenosyl-L-homocysteine + H2O <=> S-Inosyl-L-homocysteine + Ammonia (R00193, EC 3.5.4.28). Catalysed by 5-methylthioadenosine/S-adenosylhomocysteine deaminase: ASL14_23525.
  4a-Hydroxytetrahydrobiopterin <=> Dihydrobiopterin. 4a-Hydroxytetrahydrobiopterin <=> Dihydrobiopterin + H2O (R04734, EC 4.2.1.96). Catalysed by 4a-hydroxytetrahydrobiopterin dehydratase: ASL14_11375.
  Tetrahydrobiopterin <=> 7,8-Dihydrobiopterin. Tetrahydrobiopterin + NADP+ <=> 7,8-Dihydrobiopterin + NADPH + H+ (R11765, EC 1.5.1.3). Catalysed by dihydrofolate reductase: ASL14_25910.
  Naringenin 7-O-beta-D-glucoside <=> Naringin. Naringin + H2O <=> Naringenin 7-O-beta-D-glucoside + beta-L-Rhamnose (R13064, EC 3.2.1.40). Catalysed by alpha-L-rhamnosidase: ASL14_00005, ASL14_20445.
  Naringenin <=> Naringenin 7-O-beta-D-glucoside. Naringenin 7-O-beta-D-glucoside + H2O <=> Naringenin + beta-D-Glucose (R13081, EC 3.2.1.21). Catalysed by beta-glucosidase: ASL14_06965, ASL14_10260, ASL14_13900; beta-glucosidase: ASL14_16430.
  (S)-4-Hydroxymandelonitrile <=> Dhurrin. Dhurrin + H2O <=> (S)-4-Hydroxymandelonitrile + beta-D-Glucose (R10035, EC 3.2.1.21). Catalysed by beta-glucosidase: ASL14_06965, ASL14_10260, ASL14_13900; beta-glucosidase: ASL14_16430.
  N-Acylsphingosine <=> Glucosylceramide. Glucosylceramide + H2O <=> D-Glucose + N-Acylsphingosine (R01498, EC 3.2.1.45). Catalysed by glucosylceramidase: ASL14_06960, ASL14_08635.
  Reduced FMN <=> FMN. Reduced FMN + NADP+ <=> FMN + NADPH + H+ (R05706, EC 1.5.1.38). Catalysed by FMN reductase: ASL14_00470; FMN reductase (NADPH): ASL14_09725.
  Reduced FMN <=> Dimethylbenzimidazole. Reduced FMN + Oxygen <=> Dimethylbenzimidazole + D-Erythrose 4-phosphate + H2O (R09083, EC 1.13.11.79). Catalysed by 5,6-dimethylbenzimidazole synthase: ASL14_07395.
  Reduced FMN <=> Prenylated FMNH2. Dimethylallyl phosphate + Reduced FMN <=> Prenylated FMNH2 + Orthophosphate (R11225, EC 2.5.1.129). Catalysed by flavin prenyltransferase: ASL14_09920, ASL14_23325.
  L-Ribulose 5-phosphate <=> L-Ribulose. ATP + L-Ribulose <=> ADP + L-Ribulose 5-phosphate (R02439, EC 2.7.1.16). Catalysed by L-ribulokinase: ASL14_02660.
  (GalNAc)2 (GlcA)1 (S)2 <=> DWA-2. G12336 + H2O <=> DWA-2 + N-Acetylgalactosamine 4-sulfate (R07825, EC 3.2.1.35). Catalysed by hyaluronoglucosaminidase: ASL14_10115.
  Molybdoenzyme molybdenum cofactor <=> Guanylyl molybdenum cofactor. Molybdoenzyme molybdenum cofactor + GTP <=> Guanylyl molybdenum cofactor + Diphosphate (R11581, EC 2.7.7.77). Catalysed by molybdenum cofactor guanylyltransferase: ASL14_14330.
  Propanoate <=> Propanoyl phosphate. ATP + Propanoate <=> ADP + Propanoyl phosphate (R01353, EC 2.7.2.1). Catalysed by acetate kinase: ASL14_23555.
  D-Tagatose 6-phosphate <=> D-Tagatose 1,6-bisphosphate. D-Tagatose 6-phosphate + ATP <=> D-Tagatose 1,6-bisphosphate + ADP (R03236, EC 2.7.1.11, 2.7.1.144). Catalysed by 6-phosphofructokinase 1: ASL14_02430; tagatose 6-phosphate kinase: ASL14_14350.
  D-Tagatose 6-phosphate <=> D-Tagatose 1,6-bisphosphate. CTP + D-Tagatose 6-phosphate <=> CDP + D-Tagatose 1,6-bisphosphate (R03237, EC 2.7.1.11). Catalysed by 6-phosphofructokinase 1: ASL14_02430.
  D-Tagatose 6-phosphate <=> D-Tagatose 1,6-bisphosphate. UTP + D-Tagatose 6-phosphate <=> UDP + D-Tagatose 1,6-bisphosphate (R03238, EC 2.7.1.11). Catalysed by 6-phosphofructokinase 1: ASL14_02430.
  D-Tagatose 6-phosphate <=> D-Tagatose 1,6-bisphosphate. ITP + D-Tagatose 6-phosphate <=> IDP + D-Tagatose 1,6-bisphosphate (R03239, EC 2.7.1.11). Catalysed by 6-phosphofructokinase 1: ASL14_02430.
  myo-Inositol 4-phosphate <=> myo-Inositol. myo-Inositol 4-phosphate + H2O <=> myo-Inositol + Orthophosphate (R01186, EC 3.1.3.25). Catalysed by myo-inositol-1(or 4)-monophosphatase: ASL14_08095.
  Glycerone <=> Glycerol. Glycerol + NAD+ <=> Glycerone + NADH + H+ (R01034, EC 1.1.1.6). Catalysed by glycerol dehydrogenase: ASL14_21930, ASL14_25140.
  Agmatine <=> N-Carbamoylputrescine. Agmatine + H2O <=> N-Carbamoylputrescine + Ammonia (R01416, EC 3.5.3.12). Catalysed by agmatine deiminase: ASL14_24495.
  N-Carbamoylputrescine <=> Putrescine. N-Carbamoylputrescine + H2O <=> Putrescine + CO2 + Ammonia (R01152, EC 3.5.1.53). Catalysed by N-carbamoylputrescine amidase: ASL14_24490.
  4-Aminobutyraldehyde <=> 4-Aminobutanoate. 4-Aminobutyraldehyde + NADP+ + H2O <=> 4-Aminobutanoate + NADPH + H+ (R01986, EC 1.2.1.3). Catalysed by aldehyde dehydrogenase (NAD+): ASL14_11500.
  4-Aminobutyraldehyde <=> 4-Aminobutanoate. 4-Aminobutyraldehyde + NAD+ + H2O <=> 4-Aminobutanoate + NADH + H+ (R02549, EC 1.2.1.3). Catalysed by aldehyde dehydrogenase (NAD+): ASL14_11500.
  Agmatine <=> N1-[(S)-3-amino-3-carboxypropyl]agmatine. N1-[(S)-3-amino-3-carboxypropyl]agmatine + NADP+ + H2O <=> Agmatine + L-Aspartate 4-semialdehyde + NADPH + H+ (R13291, EC 1.5.1.55). Catalysed by carboxyaminopropylagmatine dehydrogenase: ASL14_02730.
  N1-[(S)-3-amino-3-carboxypropyl]agmatine <=> N1-(3-Aminopropyl)agmatine. N1-[(S)-3-amino-3-carboxypropyl]agmatine <=> N1-(3-Aminopropyl)agmatine + CO2 (R13284, EC 4.1.1.127). Catalysed by carboxyaminopropylagmatine decarboxylase: ASL14_02725.
  3,4-Dihydroxymandelaldehyde <=> 3,4-Dihydroxyphenylethyleneglycol. 3,4-Dihydroxyphenylethyleneglycol + NAD+ <=> 3,4-Dihydroxymandelaldehyde + NADH + H+ (R04880, EC 1.1.1.1). Catalysed by acetaldehyde dehydrogenase / alcohol dehydrogenase: ASL14_22685; alcohol dehydrogenase: ASL14_08210.
  Creatinine <=> Creatine. Creatinine + H2O <=> Creatine (R01884, EC 3.5.2.10). Catalysed by creatinine amidohydrolase: ASL14_24300.
  Creatinine <=> N-Methylhydantoin. Creatinine + H2O <=> N-Methylhydantoin + Ammonia (R02922, EC 3.5.4.21). Catalysed by cytosine/creatinine deaminase: ASL14_24270.
  3'-Phosphoadenylyl sulfate <=> Adenylyl sulfate. 3'-Phosphoadenylyl sulfate + H2O <=> Adenylyl sulfate + Orthophosphate (R00508, EC 3.1.3.7). Catalysed by bifunctional oligoribonuclease and PAP phosphatase NrnA: ASL14_01165.
  D-Galactose <=> D-Tagatose (R13545, EC 5.3.1.4). Catalysed by L-arabinose isomerase: ASL14_25440.
  Arabinan <=> L-Arabinose. Arabinan + H2O <=> Arabinan + L-Arabinose (R01762, EC 3.2.1.55). Catalysed by alpha-L-arabinofuranosidase: ASL14_10225, ASL14_22630.
  Lactose <=> alpha-D-Glucose + D-Galactose. Lactose + H2O <=> alpha-D-Glucose + D-Galactose (R01678, EC 3.2.1.23). Catalysed by beta-galactosidase: ASL14_08790, ASL14_10685, ASL14_13435.
  Raffinose <=> Sucrose. Raffinose + H2O <=> D-Galactose + Sucrose (R01103, EC 3.2.1.22). Catalysed by alpha-galactosidase: ASL14_06720; alpha-galactosidase: ASL14_23965, ASL14_24610.
  Raffinose <=> Melibiose. Raffinose + H2O <=> Melibiose + D-Fructose (R02410, EC 3.2.1.26). Catalysed by beta-fructofuranosidase: ASL14_10430, ASL14_15960.
  Melibiose <=> D-Glucose. Melibiose + H2O <=> D-Galactose + D-Glucose (R01101, EC 3.2.1.22). Catalysed by alpha-galactosidase: ASL14_06720; alpha-galactosidase: ASL14_23965, ASL14_24610.
  Stachyose <=> D-Gal alpha 1->6D-Gal alpha 1->6D-Glucose. Stachyose + H2O <=> D-Gal alpha 1->6D-Gal alpha 1->6D-Glucose + D-Fructose (R03635, EC 3.2.1.26). Catalysed by beta-fructofuranosidase: ASL14_10430, ASL14_15960.
  D-Gal alpha 1->6D-Gal alpha 1->6D-Glucose <=> D-Galactose. D-Gal alpha 1->6D-Gal alpha 1->6D-Glucose + H2O <=> D-Galactose + Melibiose (R05549, EC 3.2.1.22). Catalysed by alpha-galactosidase: ASL14_06720; alpha-galactosidase: ASL14_23965, ASL14_24610.
  Raffinose <=> Stachyose. Stachyose + H2O <=> Raffinose + D-Galactose (R03634, EC 3.2.1.22). Catalysed by alpha-galactosidase: ASL14_06720; alpha-galactosidase: ASL14_23965, ASL14_24610.
  sn-Glycerol 3-phosphate <=> Glycerone phosphate. sn-Glycerol 3-phosphate + NAD+ <=> Glycerone phosphate + NADH + H+ (R00842, EC 1.1.1.94). Catalysed by glycerol-3-phosphate dehydrogenase (NAD(P)+): gpsA (ASL14_23250).
  sn-Glycerol 3-phosphate <=> Glycerone phosphate. sn-Glycerol 3-phosphate + NADP+ <=> Glycerone phosphate + NADPH + H+ (R00844, EC 1.1.1.94). Catalysed by glycerol-3-phosphate dehydrogenase (NAD(P)+): gpsA.
  sn-Glycerol 3-phosphate <=> Glycerol. ATP + Glycerol <=> ADP + sn-Glycerol 3-phosphate (R00847, EC 2.7.1.30). Catalysed by glycerol kinase: glpK (ASL14_18340), ASL14_22010.
